A KEGG organism pathway
Organism: Parageobacillus thermoglucosidasius DSM 2542 (Prokaryotes > Bacteria > Bacilli > Parageobacillus)
The steps and any description are KEGG's general ones. This genome's genes are matched to them by orthology.

Reaction sequence 1 (genes listed for only part of it)
Step 1: CO2 + D-Ribulose 1,5-bisphosphate => 3-Phospho-D-glycerate. Reaction R00024. No gene is listed for this step.
Step 2: 3-Phospho-D-glycerate => 3-Phospho-D-glyceroyl phosphate. ATP + 3-Phospho-D-glycerate <=> ADP + 3-Phospho-D-glyceroyl phosphate (R01512, EC 2.7.2.3). Catalysed by phosphoglycerate kinase: pgk (AOT13_00755).
Step 3: 3-Phospho-D-glyceroyl phosphate => D-Glyceraldehyde 3-phosphate. D-Glyceraldehyde 3-phosphate + Orthophosphate + NAD+ <=> 3-Phospho-D-glyceroyl phosphate + NADH + H+ (R01061, EC 1.2.1.12, 1.2.1.59). Catalysed by glyceraldehyde 3-phosphate dehydrogenase (phosphorylating): AOT13_00760; glyceraldehyde-3-phosphate dehydrogenase (NAD(P)+) (phosphorylating): AOT13_18085. Alternatively: D-Glyceraldehyde 3-phosphate + Orthophosphate + NADP+ <=> 3-Phospho-D-glyceroyl phosphate + NADPH + H+ (R01063, EC 1.2.1.59). Catalysed by glyceraldehyde-3-phosphate dehydrogenase (NAD(P)+) (phosphorylating): AOT13_18085.
Step 4: D-Glyceraldehyde 3-phosphate <=> Glycerone phosphate (R01015, EC 5.3.1.1). Catalysed by triosephosphate isomerase (TIM): tpiA (AOT13_00750).
Step 5: D-Glyceraldehyde 3-phosphate + Glycerone phosphate => D-Fructose 1,6-bisphosphate. D-Fructose 1,6-bisphosphate <=> Glycerone phosphate + D-Glyceraldehyde 3-phosphate (R01068, EC 4.1.2.13). Catalysed by fructose-bisphosphate aldolase, class II: AOT13_03635.
Step 6: D-Fructose 1,6-bisphosphate => D-Fructose 6-phosphate. D-Fructose 1,6-bisphosphate + H2O <=> D-Fructose 6-phosphate + Orthophosphate (R00762, EC 3.1.3.11). Catalysed by fructose-1,6-bisphosphatase II: glpX (AOT13_03650).
Step 7: D-Fructose 6-phosphate + D-Glyceraldehyde 3-phosphate <=> D-Erythrose 4-phosphate + D-Xylulose 5-phosphate (R01067, EC 2.2.1.1). Catalysed by transketolase: AOT13_09745.
Step 8: D-Erythrose 4-phosphate + Glycerone phosphate => Sedoheptulose 1,7-bisphosphate. Sedoheptulose 1,7-bisphosphate <=> Glycerone phosphate + D-Erythrose 4-phosphate (R01829, EC 4.1.2.13). Catalysed by fructose-bisphosphate aldolase, class II: AOT13_03635.
Step 9: From the product of step 7: D-Erythrose 4-phosphate + D-Fructose 6-phosphate => Sedoheptulose 7-phosphate + D-Glyceraldehyde 3-phosphate. Sedoheptulose 7-phosphate + D-Glyceraldehyde 3-phosphate <=> D-Erythrose 4-phosphate + D-Fructose 6-phosphate (R08575, EC 2.2.1.2). Catalysed by transaldolase: AOT13_03640.
Step 10: From the product of step 8: Sedoheptulose 1,7-bisphosphate => Sedoheptulose 7-phosphate. Reaction R01845. No gene is listed for this step.
Step 11: Sedoheptulose 7-phosphate + D-Glyceraldehyde 3-phosphate <=> D-Ribose 5-phosphate + D-Xylulose 5-phosphate (R01641, EC 2.2.1.1). Catalysed by transketolase: AOT13_09745.
Step 12: D-Ribose 5-phosphate <=> D-Ribulose 5-phosphate (R01056, EC 5.3.1.6). Catalysed by ribose 5-phosphate isomerase B: AOT13_03735.
Step 13: From the product of step 11: D-Xylulose 5-phosphate => D-Ribulose 5-phosphate. D-Ribulose 5-phosphate <=> D-Xylulose 5-phosphate (R01529, EC 5.1.3.1). Catalysed by ribulose-phosphate 3-epimerase: AOT13_08875.
Step 14: D-Ribulose 5-phosphate => D-Ribulose 1,5-bisphosphate. Reaction R01523. No gene is listed for this step.

Further reactions
- Oxaloacetate => (S)-Malate. (S)-Malate + NAD+ <=> Oxaloacetate + NADH + H+ (R00342, EC 1.1.1.37). Catalysed by malate dehydrogenase: AOT13_18115.
- Oxaloacetate => Phosphoenolpyruvate. ATP + Oxaloacetate <=> ADP + Phosphoenolpyruvate + CO2 (R00341, EC 4.1.1.49). Catalysed by phosphoenolpyruvate carboxykinase (ATP): AOT13_18565.

This pathway is Carbon fixation in photosynthetic organisms - Parageobacillus thermoglucosidasius DSM 2542.
KEGG pathway ptl00710
Class: Metabolism > Energy metabolism
